One subsystem of AGORA2 Streptococcus agalactiae GB00679, a genome-scale metabolic model of Streptococcus agalactiae GB00679, version 2.01: 29 reactions and 28 genes.

- chorismate + L-glutamine => 4-amino-4-deoxychorismate + L-glutamate in the cytosol. 4-amino-4-deoxychorismate synthase (EC 2.6.1.85), encoded by 1154930.3.1357_21.peg or 1154930.3.1832_22.peg.
- 4-amino-4-deoxychorismate => 4-Aminobenzoate + proton + Pyruvate in the cytosol. 4-aminobenzoate synthase (EC 4.1.3.38), encoded by 1154930.3.1832_22.peg.
- 2-Amino-4-hydroxy-6-hydroxymethyl-7,8-dihydropteridine + 4-Aminobenzoate => Dihydropteroate + Water in the cytosol. dihydropteroate synthase (EC 2.5.1.15), encoded by (SAG0339_RS114580 or folP) or aroA.
- ATP + Dihydropteroate + L-glutamate => ADP + 7,8-Dihydrofolate + proton + hydrogenphosphate in the cytosol. dihydrofolate synthase (EC 6.3.2.12), encoded by 1154930.3.1193_11_19.peg.
- 7,8-Dihydrofolate + Nicotinamide adenine dinucleotide phosphate <=> Folate + Nicotinamide adenine dinucleotide phosphate - reduced in the cytosol. dihydrofolate reductase (EC 1.5.1.3), encoded by SAG0339_RS116575 or QOR44_RS06445 or WP_000358401.1.
- 7,8-Dihydrofolate + proton + Nicotinamide adenine dinucleotide phosphate - reduced <=> Nicotinamide adenine dinucleotide phosphate + 5,6,7,8-Tetrahydrofolate in the cytosol. Dihydrofolate Reductase (EC 1.5.1.3), encoded by 1154930.3.781_12.peg.
- 5-formyltetrahydrofolate(2-) + L-glutamate <=> proton + N-Formyl-L-glutamate + 5,6,7,8-Tetrahydrofolate in the cytosol. 5-Formyltetrahydrofolate:L-glutamate N-formiminotransferase, encoded by fmt or SAG0339_RS118900.
- ATP + L-glutamate + 5,6,7,8-Tetrahydrofolate => ADP + proton + hydrogenphosphate + Tetrahydrofolyl-[Glu](2) in the cytosol. TetrahydrofolateL-glutamate gamma-ligase (ADP-forming) (EC 6.3.2.17), encoded by 1154930.3.1193_11_19.peg.
- ATP + Formate + 5,6,7,8-Tetrahydrofolate => 10-Formyltetrahydrofolate + ADP + hydrogenphosphate in the cytosol. Formate-Tetrahydrofolate Ligase (EC 6.3.2.17), encoded by WP_000845314.1 or SAG0339_RS114295.
- 10-Formyltetrahydrofolate + ATP + 4 L-glutamate => 10-formyltetrahydrofolate-[Glu](5) + ADP + 3 Water + proton + hydrogenphosphate in the cytosol. Folylpolyglutamate Synthetase (10Fthf) (EC 6.3.2.17), encoded by (WP_000222112.1 or SAG0339_RS114590) and SAG0339_RS114590.
- Water + 5,10-Methenyltetrahydrofolate <=> 10-Formyltetrahydrofolate + proton in the cytosol. Methenyltetrahydrofolate Cyclohydrolase (EC 3.5.4.9), encoded by (WP_000845314.1 or SAG0339_RS114295) or (SAG0339_RS113690 and SAG0339_RS113690).
- 5-Formiminotetrahydrofolate + L-glutamate <=> N-Formimidoyl-L-glutamate + proton + 5,6,7,8-Tetrahydrofolate in the cytosol. Glutamate formiminotransferase (EC 2.1.2.5) @ Glutamate formyltransferase, encoded by fmt or SAG0339_RS118900.
- Glycine + Nicotinamide adenine dinucleotide + 5,6,7,8-Tetrahydrofolate => Carbon dioxide + 5,10-Methylenetetrahydrofolate + Nicotinamide adenine dinucleotide - reduced + Ammonium in the cytosol. Glycine Cleavage System (EC 2.1.2.10), encoded by WP_000685109.1 or SAG0339_RS112910.
- 5-Methyltetrahydrofolate + Nicotinamide adenine dinucleotide phosphate <=> 2 proton + 5,10-Methylenetetrahydrofolate + Nicotinamide adenine dinucleotide phosphate - reduced in the cytosol. methylenetetrahydrofolate reductase NADPH2 (EC 1.5.1.20), encoded by SAG0339_RS119565.
- 5,10-Methylenetetrahydrofolate + Nicotinamide adenine dinucleotide phosphate <=> 5,10-Methenyltetrahydrofolate + Nicotinamide adenine dinucleotide phosphate - reduced in the cytosol. Methylenetetrahydrofolate Dehydrogenase (NADP) (EC 1.5.1.5), encoded by SAG0339_RS113690 and SAG0339_RS113690.
- 5-formyltetrahydrofolate(2-) + proton <=> Water + 5,10-Methenyltetrahydrofolate in the cytosol. aminomethyltransferase, encoded by WP_000685109.1 or SAG0339_RS112910.
- N2-Formyl-N1-(5-phospho-D-ribosyl)glycinamide + 2 proton + 5,6,7,8-Tetrahydrofolate <=> N1-(5-Phospho-D-ribosyl)glycinamide + Water + 5,10-Methenyltetrahydrofolate in the cytosol. rxn03005, encoded by WP_000685109.1 or SAG0339_RS112910.
- 2-Amino-4-hydroxy-6-hydroxymethyl-7,8-dihydropteridine diphosphate + 4-Aminobenzoate => Dihydropteroate + Diphosphate in the cytosol. dihydropteroate synthase (EC 2.5.1.15), encoded by 1154930.3.1195.peg.
- 7,8-dihydroneopterin 3-triphosphate(4-) + 3 Water => Dihydroneopterin + 2 proton + 3 hydrogenphosphate in the cytosol. alkaline phosphatase (Dihydroneopterin) (EC 3.1.3.1), encoded by QOR44_RS06790.
- Dihydroneopterin => 2-Amino-4-hydroxy-6-hydroxymethyl-7,8-dihydropteridine + glycolaldehyde in the cytosol. dihydroneopterin aldolase (EC 4.1.2.25), encoded by 1154930.3.1196_7.peg.
- 2-Amino-4-hydroxy-6-hydroxymethyl-7,8-dihydropteridine + ATP => 2-Amino-4-hydroxy-6-hydroxymethyl-7,8-dihydropteridine diphosphate + AMP + proton in the cytosol. 2-amino-4-hydroxy-6-hydroxymethyldihydropteridine diphosphokinase (EC 2.7.6.3), encoded by 1154930.3.1197.peg.
- meso-2,6-Diaminoheptanedioate + Water + Nicotinamide adenine dinucleotide phosphate <=> proton + L-2-Amino-6-oxopimelate + Nicotinamide adenine dinucleotide phosphate - reduced + Ammonium in the cytosol. Meso-diaminopimelate D-dehydrogenase (EC 1.4.1.16), encoded by WP_000200435.1.
- 7,8-dihydroneopterin 3-triphosphate(4-) + Water => Dihydroneopterin monophosphate + proton + Diphosphate in the cytosol. Dihydroneopterin triphosphate pyrophosphatase (EC 3.6.1.-), no gene assigned.
- Dihydroneopterin monophosphate + Water => Dihydroneopterin + hydrogenphosphate in the cytosol. Dihydroneopterin monophosphate dephosphorylase (EC 3.6.1.-), no gene assigned.
- 5-formyltetrahydrofolate(2-) + ATP => ADP + 5,10-Methenyltetrahydrofolate + hydrogenphosphate in the cytosol. 5-Formethyltetrahydrofolate Cyclo-Ligase (EC 6.3.3.2), encoded by QOR44_RS02240 or SAG0339_RS119930.
- GTP + Water => Formamidopyrimidine nucleoside triphosphate in the cytosol. GTP 7, 8-8, 9-Dihydrolase (EC 3.5.4.16), encoded by SAG0339_RS114585.
- Formamidopyrimidine nucleoside triphosphate + Water => 2,5-Diaminopyrimidine nucleoside triphosphate + Formate + proton in the cytosol. Formamidopyrimidine Nucleoside Triphosphate 7, 8-8, 9-Dihydrolase (EC 3.5.4.16), encoded by SAG0339_RS114585.
- 2,5-Diaminopyrimidine nucleoside triphosphate => 2,5-Diamino-6-(5-triphosphoryl-3,4-trihydroxy-2-oxopentyl)- amino-4-oxopyrimidine in the cytosol. GTP 7, 8-8, 9-Dihydrolase (EC 3.5.4.16), encoded by SAG0339_RS114585.
- 7,8-dihydroneopterin 3-triphosphate(4-) + Water => 2,5-Diamino-6-(5-triphosphoryl-3,4-trihydroxy-2-oxopentyl)- amino-4-oxopyrimidine in the cytosol. 2-Amino-4-Hydroxy-6- (Erythro-1, 2, 3-Trihydroxypropyl) Dihydropteridine Triphosphate 7, 8-8, 9-Dihydrolase (EC 3.5.4.16), encoded by SAG0339_RS114585.

Genes: fmt, SAG0339_RS118900, 1154930.3.1832_22.peg, 1154930.3.1357_21.peg, QOR44_RS06790, WP_000200435.1, SAG0339_RS116575, QOR44_RS06445, WP_000358401.1, 1154930.3.781_12.peg, 1154930.3.1193_11_19.peg, 1154930.3.1196_7.peg, SAG0339_RS114580, folP, aroA, 1154930.3.1195.peg, WP_000685109.1, SAG0339_RS112910, WP_000222112.1, SAG0339_RS114590, QOR44_RS02240, SAG0339_RS119930, WP_000845314.1, SAG0339_RS114295, 1154930.3.1197.peg, SAG0339_RS119565, SAG0339_RS113690, SAG0339_RS114585

Subsystem: Folate metabolism